One subsystem of Path2Models BMID000000140445, a genome-scale metabolic model of Puniceispirillum marinum (strain IMCC1322): 21 reactions and 51 genes.
The model assigns no subsystems; reactions are grouped by the KEGG pathway of their KEGG reaction, so a group may be only a fragment of its pathway. Arrows are two-way because the pipeline did not curate directions.

1. D-fructose-1,6-bisphosphate D-glyceraldehyde-3-phosphate-lyase (glycerone-phosphate-forming), EC 4.1.2.13
   D-fructofuranose 1,6-bisphosphate(4-) <-> D-glyceraldehyde 3-phosphate + glycerone phosphate  (intracellular)
   Genes: SAR116_0281 or SAR116_1412 or MetaCyc_GI1I_287_MONOMER or MetaCyc_GI1I_901_MONOMER or MetaCyc_GI1I_983_MONOMER or MetaCyc_GI1I_1214_MONOMER or MetaCyc_GI1I_1432_MONOMER or MetaCyc_GI1I_1533_MONOMER

2. D-glyceraldehyde-3-phosphate:NAD+ oxidoreductase (phosphorylating), EC 1.2.1.12, 1.2.1.13, 1.2.1.59
   H(+) + NADH(2-) + 3-phosphonato-D-glyceroyl phosphate(4-) <-> D-glyceraldehyde 3-phosphate + NAD(+) + phosphate  (intracellular)
   Genes: SAR116_0883 or SAR116_2285 or MetaCyc_GI1I_862_MONOMER or MetaCyc_GI1I_897_MONOMER or MetaCyc_GI1I_2315_MONOMER

3. D-glyceraldehyde-3-phosphate aldose-ketose-isomerase, EC 5.3.1.1
   glycerone phosphate <-> D-glyceraldehyde 3-phosphate  (intracellular)
   Genes: SAR116_0198 or MetaCyc_GI1I_112_MONOMER or MetaCyc_GI1I_204_MONOMER or MetaCyc_GI1I_1390_MONOMER or MetaCyc_GI1I_2090_MONOMER or MetaCyc_GI1I_2166_MONOMER

4. Sedoheptulose-7-phosphate:D-glyceraldehyde-3-phosphate glycolaldehyde transferase, EC 2.2.1.1
   sedoheptulose 7-phosphate(2-) + D-glyceraldehyde 3-phosphate <-> D-xylulose 5-phosphate(2-) + D-ribose 5-phosphate  (intracellular)
   Genes: SAR116_2286 or MetaCyc_GI1I_1162_MONOMER or MetaCyc_GI1I_2316_MONOMER

5. D-ribose-5-phosphate aldose-ketose-isomerase, EC 5.3.1.20, 5.3.1.6
   D-ribulose 5-phosphate(2-) <-> D-ribose 5-phosphate  (intracellular)
   Genes: SAR116_0160 or MetaCyc_GI1I_165_MONOMER

6. D-Ribulose-5-phosphate 3-epimerase, EC 5.1.3.1
   D-xylulose 5-phosphate(2-) <-> D-ribulose 5-phosphate(2-)  (intracellular)
   Genes: SAR116_2018 or MetaCyc_GI1I_1638_MONOMER or MetaCyc_GI1I_2047_MONOMER or MetaCyc_GI1I_2256_MONOMER or MetaCyc_GI1I_2327_MONOMER

7. D-Fructose 6-phosphate:D-glyceraldehyde-3-phosphate glycolaldehyde transferase, EC 2.2.1.1
   D-xylulose 5-phosphate(2-) + D-erythrose 4-phosphate(2-) <-> D-glyceraldehyde 3-phosphate + beta-D-fructofuranose 6-phosphate(2-)  (intracellular)
   Genes: SAR116_2286 or MetaCyc_GI1I_1162_MONOMER or MetaCyc_GI1I_2316_MONOMER

8. D-glyceraldehyde-3-phosphate:NADP+ oxidoreductase (phosphorylating), EC 1.2.1.13, 1.2.1.59
   H(+) + 3-phosphonato-D-glyceroyl phosphate(4-) + NADPH <-> NADP(+) + D-glyceraldehyde 3-phosphate + phosphate  (intracellular)
   Genes: SAR116_0883 or SAR116_2285

9. (S)-Malate:NADP+ oxidoreductase(oxaloacetate-decarboxylating), EC 1.1.1.38, 1.1.1.39, 1.1.1.40, 4.1.1.3
   CO(2) + pyruvate + NADPH <-> NADP(+) + (S)-malate  (intracellular)
   Genes: SAR116_1600 or MetaCyc_GI1I_1622_MONOMER

10. (S)-malate:NAD+ oxidoreductase, EC 1.1.1.299, 1.1.1.37, 1.1.1.38
   H(+) + NADH(2-) + oxaloacetate <-> NAD(+) + (S)-malate  (intracellular)
   Genes: SAR116_1831 or MetaCyc_GI1I_1855_MONOMER

11. (S)-malate:NAD+ oxidoreductase (decarboxylating), EC 1.1.1.38, 1.1.1.39, 1.1.1.40, 4.1.1.3
   NAD(+) + (S)-malate <-> NADH(2-) + CO(2) + pyruvate  (intracellular)
   Genes: SAR116_1600 or MetaCyc_GI1I_1622_MONOMER

12. phosphate:oxaloacetate carboxy-lyase (adding phosphate;phosphoenolpyruvate-forming), EC 4.1.1.31
   H(+) + oxaloacetate + phosphate <-> CO(2) + H2O + phosphoenolpyruvate  (intracellular)
   Genes: SAR116_0912

13. ATP:oxaloacetate carboxy-lyase (transphosphorylating;phosphoenolpyruvate-forming), EC 4.1.1.49
   CO(2) + ADP + phosphoenolpyruvate <-> ATP + oxaloacetate  (intracellular)
   Genes: SAR116_0912

14. L-Aspartate:2-oxoglutarate aminotransferase, EC 2.6.1.1
   oxaloacetate + L-glutamate <-> 2-oxoglutarate + L-aspartate(1-)  (intracellular)
   Genes: SAR116_2214 or MetaCyc_GI1I_988_MONOMER or MetaCyc_GI1I_1050_MONOMER or MetaCyc_GI1I_1641_MONOMER or MetaCyc_GI1I_2243_MONOMER

15. L-Alanine:2-oxoglutarate aminotransferase, EC 2.6.1.2
   pyruvate + L-glutamate <-> 2-oxoglutarate + L-alanine zwitterion  (intracellular)
   Genes: SAR116_1214 or SAR116_2542 or SAR116_2214

16. (S)-malate:NADP+ oxidoreductase, EC 1.1.1.299, 1.1.1.82
   H(+) + oxaloacetate + NADPH <-> NADP(+) + (S)-malate  (intracellular)
   Genes: SAR116_1831

17. ATP:pyruvate,phosphate phosphotransferase, EC 2.7.9.1
   pyruvate + ATP + phosphate <-> H(+) + diphosphate(3-) + AMP + phosphoenolpyruvate  (intracellular)
   Genes: SAR116_2277 or MetaCyc_GI1I_11_MONOMER or MetaCyc_GI1I_2307_MONOMER

18. D-Fructose-1,6-bisphosphate 1-phosphohydrolase, EC 3.1.3.11
   H2O + D-fructofuranose 1,6-bisphosphate(4-) <-> beta-D-fructofuranose 6-phosphate(2-) + phosphate  (intracellular)
   Genes: SAR116_1413 or MetaCyc_GI1I_227_MONOMER or MetaCyc_GI1I_1433_MONOMER

19. D-fructose-6-phosphate D-erythrose-4-phosphate-lyase (adding phosphate; acetyl-phosphate-forming), EC 4.1.2.22, 4.1.2.9
   H2O + D-erythrose 4-phosphate(2-) + acetyl phosphate(2-) <-> beta-D-fructofuranose 6-phosphate(2-) + phosphate  (intracellular)
   Genes: MetaCyc_GI1I_1928_MONOMER

20. Sedoheptulose 1,7-bisphosphate D-glyceraldehyde-3-phosphate-lyase, EC 4.1.2.-, 4.1.2.13
   D-erythrose 4-phosphate(2-) + glycerone phosphate <-> sedoheptulose 1,7-bisphosphate(4-)  (intracellular)
   Genes: SAR116_0281 or SAR116_1412

21. ATP:3-phospho-D-glycerate 1-phosphotransferase, EC 2.7.2.3
   3-phosphonato-D-glyceroyl phosphate(4-) + ADP <-> 3-phospho-D-glycerate + ATP  (intracellular)
   Genes: SAR116_0729 or MetaCyc_GI1I_120_MONOMER or MetaCyc_GI1I_743_MONOMER

Genes: SAR116_0281, SAR116_1412, MetaCyc_GI1I_287_MONOMER, MetaCyc_GI1I_901_MONOMER, MetaCyc_GI1I_983_MONOMER, MetaCyc_GI1I_1214_MONOMER, MetaCyc_GI1I_1432_MONOMER, MetaCyc_GI1I_1533_MONOMER, SAR116_0883, SAR116_2285, MetaCyc_GI1I_862_MONOMER, MetaCyc_GI1I_897_MONOMER, MetaCyc_GI1I_2315_MONOMER, SAR116_0198, MetaCyc_GI1I_112_MONOMER, MetaCyc_GI1I_204_MONOMER, MetaCyc_GI1I_1390_MONOMER, MetaCyc_GI1I_2090_MONOMER, MetaCyc_GI1I_2166_MONOMER, SAR116_1413, MetaCyc_GI1I_227_MONOMER, MetaCyc_GI1I_1433_MONOMER, SAR116_0729, MetaCyc_GI1I_120_MONOMER, MetaCyc_GI1I_743_MONOMER, SAR116_1831, MetaCyc_GI1I_1855_MONOMER, SAR116_2286, MetaCyc_GI1I_1162_MONOMER, MetaCyc_GI1I_2316_MONOMER, SAR116_0160, MetaCyc_GI1I_165_MONOMER, SAR116_2018, MetaCyc_GI1I_1638_MONOMER, MetaCyc_GI1I_2047_MONOMER, MetaCyc_GI1I_2256_MONOMER, MetaCyc_GI1I_2327_MONOMER, SAR116_2214, MetaCyc_GI1I_988_MONOMER, MetaCyc_GI1I_1050_MONOMER, MetaCyc_GI1I_1641_MONOMER, MetaCyc_GI1I_2243_MONOMER, SAR116_0912, SAR116_2277, MetaCyc_GI1I_11_MONOMER, MetaCyc_GI1I_2307_MONOMER, SAR116_1600, MetaCyc_GI1I_1622_MONOMER, SAR116_1214, SAR116_2542, MetaCyc_GI1I_1928_MONOMER

Subsystem: Carbon fixation in photosynthetic organisms